Pantothenate and CoA biosynthesis in Lactiplantibacillus plantarum WCFS1
Subsystem of model_Lplantarum_diamond_auto (BioSystemsUM/merlinv4_paper), a genome-scale metabolic model of Lactiplantibacillus plantarum WCFS1. It holds 10 reactions and 12 genes.

1. (S)-2-Acetolactate + CO2 <=> 2 Pyruvate (R00226__in), EC 2.2.1.6
   (S)-2-Acetolactate + CO2 <=> 2 Pyruvate  (inside)
   Genes: lp_0852 or lp_2629 or lp_3589 or lp_3587

2. L-Valine + 2-Oxoglutarate <=> 3-Methyl-2-oxobutanoic acid + L-Glutamate (R01214__in), EC 2.6.1.42, 2.6.1.6
   2-Oxoglutarate + L-Valine <=> L-Glutamate + 3-Methyl-2-oxobutanoic acid  (inside)
   Genes: lp_2390

3. 3-Aminopropanal + NAD+ + H2O <=> beta-Alanine + NADH + H+ (R00904__in), EC 1.2.1.19, 1.2.1.5, 1.2.1.3
   H2O + 3-Aminopropanal + NAD+ <=> H+ + beta-Alanine + NADH  (inside)
   Genes: lp_1665

4. L-Aspartate <=> beta-Alanine + CO2 (R00489__in), EC 4.1.1.15, 4.1.1.11
   L-Aspartate <=> beta-Alanine + CO2  (inside)
   Genes: lp_0579

5. ATP + N-((R)-Pantothenoyl)-L-cysteine <=> ADP + (R)-4'-Phosphopantothenoyl-L-cysteine (R04391__in), EC 2.7.1.33
   ATP + N-((R)-Pantothenoyl)-L-cysteine <=> (R)-4'-Phosphopantothenoyl-L-cysteine + ADP  (inside)
   Genes: lp_0913

6. ATP + Pantothenate <=> ADP + D-4'-Phosphopantothenate (R03018__in), EC 2.7.1.33
   Pantothenate + ATP <=> ADP + D-4'-Phosphopantothenate  (inside)
   Genes: lp_0913

7. ATP + Pantetheine <=> ADP + Pantetheine 4'-phosphate (R02971__in), EC 2.7.1.34, 2.7.1.33
   ATP + Pantetheine <=> Pantetheine 4'-phosphate + ADP  (inside)
   Genes: lp_0913

8. ATP + Pantetheine 4'-phosphate <=> Diphosphate + Dephospho-CoA (R03035__in), EC 2.7.7.3
   Pantetheine 4'-phosphate + ATP <=> Diphosphate + Dephospho-CoA  (inside)
   Genes: lp_2133

9. ATP + Dephospho-CoA <=> ADP + CoA (R00130__in), EC 2.7.1.24
   ATP + Dephospho-CoA <=> ADP + CoA  (inside)
   Genes: lp_1510

10. (R)-Pantoate + NADP+ <=> 2-Dehydropantoate + NADPH + H+ (R02472__in), EC 1.1.1.169
   (R)-Pantoate + NADP+ <=> H+ + NADPH + 2-Dehydropantoate  (inside)
   Genes: lp_2788 or lp_2532